One subsystem of 84521.17 (emmamglass/ProbioticsAndWomensHealth), a genome-scale metabolic model of Dolosicoccus paucivorans: 4 reactions and 3 genes.
The model file names no subsystems; reactions are grouped by the subsystem or pathway that their identifiers have in BiGG, VMH, KEGG or MetaCyc, so a group may be only a fragment of its pathway.
Gene identifiers with a prefix, such as bti:BTG_02115, appear to be sequence matches in KEGG and can belong to other species.

1. 2-phenyl-1,3-propanediol monocarbamate:NAD+ oxidoreductase, EC 1.1.1.1
   2-Phenyl-1,3-propanediol monocarbamate + NAD ⇌ 3-Carbamoyl-2-phenylpropionaldehyde + NADH + H+  (cytosol)
   Genes: bti:BTG_02115

2. 4-hydroxy-5-phenyltetrahydro-1,3-oxazin-2-one:NAD+ oxidoreductase, EC 1.1.1.1
   4-Hydroxy-5-phenyltetrahydro-1,3-oxazin-2-one + NAD → 5-Phenyl-1,3-oxazinane-2,4-dione + NADH + H+  (cytosol)
   Genes: bti:BTG_02115

3. alcophosphamide:NAD+ oxidoreductase, EC 1.1.1.1
   Aldophosphamide + NADH + H+ ⇌ Alcophosphamide + NAD  (cytosol)
   Genes: bti:BTG_02115

4. 4-Glutathionyl Cyclophosphamide Hydrolase, EC 2.5.1.18
   GSH + Aldophosphamide ⇌ 4-Glutathionyl cyclophosphamide + H2O  (cytosol)
   Genes: pmes:FX988_01601 or sar:SAR0971

Genes: bti:BTG_02115, pmes:FX988_01601, sar:SAR0971

Subsystem: Drug metabolism - cytochrome P450